Exopolysaccharide biosynthesis - Mannheimia haemolytica USDA-ARS-USMARC-185
KEGG pathway mht00543
Organism: Mannheimia haemolytica USDA-ARS-USMARC-185 (Prokaryotes > Bacteria > other Gammaproteobacteria > Mannheimia)
Projected from a reference pathway through KEGG orthologs, so not all of it need apply to this organism.
Only part of this genome's gene assignments is listed here.
Class: Metabolism > Glycan biosynthesis and metabolism

Extracellular polysaccharides or exopolysaccharides (EPS) are diverse macromolecules synthesized by microorganisms and secreted into the surrounding environment. Major parts of biofilms for bacterial communities are formed by exopolysaccharides, such as colonic acid, alginate, Psl polysaccharide, poly-N-acetyl-glucosamine and vibrio polysaccharide. Other examples of EPSs include amylovoran and stewartan in plant-pathogenic bacteria, as well as industrially used xanthan.

Genes:
* D648_21830: serine O-acetyltransferase [K00640; EC 2.3.1.30]
* D648_23700: UDP-N-acetylglucosamine--undecaprenyl-phosphate N-acetylglucosaminephosphotransferase [K02851; EC 2.7.8.33, 2.7.8.35]
* D648_23610: lipopolysaccharide N-acetylmannosaminouronosyltransferase [K02852; EC 2.4.1.180]
* D648_23630: 4-alpha-L-fucosyltransferase [K12582; EC 2.4.1.325]
